Escherichia coli str. K-12 substr. MG1655 (BT287/gem_fork): Anaplerotic Reactions
Organism: Escherichia coli
8 reactions and 10 genes.

- H2O + Diphosphate -> H+ + 2 Phosphate in the cytosol. Inorganic diphosphatase (EC 3.6.1.1), encoded by ppx or umpG or ppa.
- Isocitrate -> Glyoxylate + Succinate in the cytosol. Isocitrate lyase (EC 4.1.3.1), encoded by aceA.
- Acetyl-CoA + Glyoxylate + H2O -> Coenzyme A + H+ + L-Malate in the cytosol. Malate synthase (EC 2.3.3.9), encoded by aceB or glcB.
- L-Malate + Nicotinamide adenine dinucleotide -> CO2 + Nicotinamide adenine dinucleotide - reduced + Pyruvate in the cytosol. Malic enzyme (NAD) (EC 1.1.1.38, 1.1.1.39), encoded by maeA.
- L-Malate + Nicotinamide adenine dinucleotide phosphate -> CO2 + Nicotinamide adenine dinucleotide phosphate - reduced + Pyruvate in the cytosol. Malic enzyme (NADP) (EC 1.1.1.40), encoded by maeB.
- H2O + Inorganic triphosphate -> H+ + Phosphate + Diphosphate in the cytosol. Inorganic triphosphatase (EC 3.6.1.25), encoded by ppx or umpG.
- ATP + Oxaloacetate -> ADP + CO2 + Phosphoenolpyruvate in the cytosol. Phosphoenolpyruvate carboxykinase (EC 4.1.1.49), encoded by pck.
- CO2 + H2O + Phosphoenolpyruvate -> H+ + Oxaloacetate + Phosphate in the cytosol. Phosphoenolpyruvate carboxylase (EC 4.1.1.31), encoded by ppc.